One subsystem of output (mishakula-group/BioEMMA_article), a genome-scale metabolic model of an organism or community that the file does not name: 6 reactions and 3 genes.

reaction | equation | compartment | EC | gene rule | PMID
Nicotinate-nucleotide:dimethylbenzimidazole phospho-D-ribosyltransferase | Nicotinate ribonucleotide + Dimethylbenzimidazole ⇌ H+ + Niacin + alpha-Ribazole 5'-phosphate | cytosol | 2.4.2.21 | BJKHBEAE_00003 | -
alpha-ribazole 5-phosphate phosphatase | H2O + alpha-Ribazole 5'-phosphate → Phosphate + alpha-Ribazole | cytosol | 3.1.3.73 | BJKHBEAE_03141 | -
Adenosylcobalamin 5'-phosphate synthase | alpha-Ribazole + Adenosylcobinamide-GDP ⇌ H+ + GMP + Calomide | cytosol | 2.7.8.26 | BJKHBEAE_00002 | -
Nicotinate-nucleotide 5-hydroxybenzimidazole phosphoribosyltransferase | Nicotinate ribonucleotide + 5-hydroxybenzimidazole → H+ + Niacin + N1-(5-Phospho-alpha-D-ribosyl)-5-hydroxybenzimidazole | cytosol | 2.4.2.21 | BJKHBEAE_00003 | -
adenosylcobinamide-GDP ribazoletransferase | Adenosylcobinamide-GDP + N1-(5-Phospho-alpha-D-ribosyl)-5-hydroxybenzimidazole → H+ + GMP + Coalpha-[alpha-(5-hydroxybenzimidazolyl)]-Cobeta-adenosylcobamide 5'-phosphate | cytosol | 2.7.8.26 | BJKHBEAE_00002 | -
adenosylcobalamin/?-ribazole phosphatase | H2O + Coalpha-[alpha-(5-hydroxybenzimidazolyl)]-Cobeta-adenosylcobamide 5'-phosphate → Phosphate + Coalpha-[alpha-(5-hydroxybenzimidazolyl)]-Cobeta-adenosylcobamide | cytosol | 3.1.3.73 | BJKHBEAE_03141 | -

Subsystem: adeninyl adenosylcobamide biosynthesis from adenosylcobinamide-GDP